Inositol phosphate metabolism in an organism or community that the file does not name
Subsystem of iPN730_etac (itsamit/Lachancea-kluyveri), a genome-scale metabolic model of an organism or community that the file does not name. It holds 6 reactions and 4 genes.
The model file names no subsystems; reactions are grouped by the subsystem or pathway that their identifiers have in BiGG, VMH, KEGG or MetaCyc, so a group may be only a fragment of its pathway.

1. myo inositol 1 phosphatase, EC 3.1.3.25
   H2O + Inositol 1 phosphate -> L_Inositol + Phosphate  (cytosol)
   Genes: PCCGCIGL_06133

2. inositol 1 4 5 trisphosphate 3 kinase nucleus, EC 2.7.1.127
   ATP + Ins1 4 5P3 -> ADP + H plus + Inositol 1 3 4 5 tetrakisphosphate  (nucleus)
   Genes: PCCGCIGL_07576

3. inositol 1 3 4 5 6 pentakisphosphate 2 kinase nuclear, EC 2.7.1.158
   ATP + Inositol 1 3 4 5 6 pentakisphosphate <-> ADP + H plus + Phytate  (nucleus)
   Genes: PCCGCIGL_06048

4. inositol 1 4 5 triphosphate 6 kinase nucleus, EC 2.7.1.151
   ATP + Ins1 4 5P3 -> ADP + H plus + Inositol 1 4 5 6 tetrakisphosphate  (nucleus)
   Genes: PCCGCIGL_07576

5. inositol 1 4 5 6 tetrakisphosphate 3 kinase nucleus, EC 2.7.1.151
   ATP + Inositol 1 4 5 6 tetrakisphosphate -> ADP + H plus + Inositol 1 3 4 5 6 pentakisphosphate  (nucleus)
   Genes: PCCGCIGL_07576

6. 5 diphosphoinositol 1 2 3 4 6 pentakisphosphate diphosphohydrolase, EC 3.6.1.52
   5 Diphosphoinositol pentakisphosphate + H2O -> H plus + Phytate + Phosphate  (cytosol)
   Genes: PCCGCIGL_00539

Genes: PCCGCIGL_06048, PCCGCIGL_06133, PCCGCIGL_07576, PCCGCIGL_00539